# Pyrimidine metabolism - Sinorhizobium fredii NGR234
KEGG pathway rhi00240
Organism: Sinorhizobium fredii NGR234 (Prokaryotes > Bacteria > Alphaproteobacteria > Sinorhizobium)
Genes are placed on KEGG's reference pathway by orthology. The organism may not use every step.
Class: Metabolism > Nucleotide metabolism

Pyrimidine degradation, uracil => beta-alanine, thymine => 3-aminoisobutanoate (module M00046, complete in this genome)
(1) Uracil <=> 5,6-Dihydrouracil. 5,6-Dihydrouracil + NAD+ <=> Uracil + NADH + H+ (R00977, EC 1.3.1.1). Catalysed by dihydropyrimidine dehydrogenase (NAD+) subunit PreT: gltB2 (NGR_c24760); dihydropyrimidine dehydrogenase (NAD+) subunit PreA: NGR_c24770.
(2) 5,6-Dihydrouracil <=> 3-Ureidopropionate. 5,6-Dihydrouracil + H2O <=> 3-Ureidopropionate (R02269, EC 3.5.2.2). Catalysed by dihydropyrimidinase: dht (NGR_c24840).
(3) 3-Ureidopropionate => beta-Alanine. 3-Ureidopropionate + H2O <=> beta-Alanine + CO2 + Ammonia (R00905, EC 3.5.1.6). Catalysed by beta-ureidopropionase / N-carbamoyl-L-amino-acid hydrolase: amaB (NGR_c24830).
(4) New starting compound: Thymine <=> (R)-5,6-Dihydrothymine. (R)-5,6-Dihydrothymine + NAD+ <=> Thymine + NADH + H+ (R11026, EC 1.3.1.1). Catalysed by dihydropyrimidine dehydrogenase (NAD+) subunit PreT: gltB2; dihydropyrimidine dehydrogenase (NAD+) subunit PreA: NGR_c24770.
(5) (R)-5,6-Dihydrothymine <=> (R)-3-Ureidoisobutyrate. (R)-5,6-Dihydrothymine + H2O <=> (R)-3-Ureidoisobutyrate (R03055, EC 3.5.2.2). Catalysed by dihydropyrimidinase: dht.
(6) (R)-3-Ureidoisobutyrate => (R)-3-Amino-2-methylpropanoate. (R)-3-Ureidoisobutyrate + H2O <=> (R)-3-Amino-2-methylpropanoate + CO2 + Ammonia (R04666, EC 3.5.1.6). Catalysed by beta-ureidopropionase / N-carbamoyl-L-amino-acid hydrolase: amaB.

Pyrimidine ribonucleotide biosynthesis, UMP => UDP/UTP,CDP/CTP (module M00052, complete in this genome)
(1) UMP <=> UDP. ATP + UMP <=> ADP + UDP (R00158, EC 2.7.4.22). Catalysed by uridylate kinase: pyrH (NGR_c13360).
(2) UDP <=> UTP. ATP + UDP <=> ADP + UTP (R00156, EC 2.7.4.6). Catalysed by nucleoside-diphosphate kinase: NGR_c09130.
(3) UTP => CTP. ATP + UTP + Ammonia <=> ADP + Orthophosphate + CTP (R00571, EC 6.3.4.2). Catalysed by CTP synthase: pyrG (NGR_c12770). Alternatively: ATP + UTP + L-Glutamine + H2O <=> ADP + Orthophosphate + CTP + L-Glutamate (R00573, EC 6.3.4.2). Catalysed by CTP synthase: pyrG.
(4) CTP <=> CDP. ATP + CDP <=> ADP + CTP (R00570, EC 2.7.4.6). Catalysed by nucleoside-diphosphate kinase: NGR_c09130.

De novo pyrimidine biosynthesis, glutamine (+ PRPP) => UMP (module M00051, partly present)
(1) L-Glutamine => Carbamoyl phosphate. 2 ATP + L-Glutamine + HCO3- + H2O <=> 2 ADP + Orthophosphate + L-Glutamate + Carbamoyl phosphate (R00575, EC 6.3.5.5). Catalysed by carbamoyl-phosphate synthase large subunit: carB (NGR_c15750), NGR_b11920; carbamoyl-phosphate synthase small subunit: carA (NGR_c22740).
(2) Carbamoyl phosphate => N-Carbamoyl-L-aspartate. Carbamoyl phosphate + L-Aspartate <=> Orthophosphate + N-Carbamoyl-L-aspartate (R01397, EC 2.1.3.2). Catalysed by aspartate carbamoyltransferase catalytic subunit: NGR_c10900.
(3) N-Carbamoyl-L-aspartate <=> (S)-Dihydroorotate. (S)-Dihydroorotate + H2O <=> N-Carbamoyl-L-aspartate (R01993, EC 3.5.2.3). Catalysed by dihydroorotase: pyrC (NGR_c01140), NGR_c10890.
(4) (S)-Dihydroorotate <=> Orotate. (S)-Dihydroorotate + Quinone <=> Orotate + Hydroquinone (R01868, EC 1.3.5.2). Catalysed by dihydroorotate dehydrogenase: pyrD (NGR_c01810).
(5) Orotate + 5-Phospho-alpha-D-ribose 1-diphosphate <=> Orotidine 5'-phosphate. Orotidine 5'-phosphate + Diphosphate <=> Orotate + 5-Phospho-alpha-D-ribose 1-diphosphate (R01870, EC 2.4.2.10). Catalysed by orotate phosphoribosyltransferase: pyrE (NGR_c01150).
(6) Orotidine 5'-phosphate => UMP. Orotidine 5'-phosphate <=> UMP + CO2 (R00965, EC 4.1.1.23). Catalysed by orotidine-5'-phosphate decarboxylase: pyrF (NGR_c36700).

Pyrimidine deoxyribonucleotide biosynthesis, UDP => dTTP (module M00938, partly present)
(1) UDP => dUDP. dUDP + Thioredoxin disulfide + H2O <=> Thioredoxin + UDP (R02018, EC 1.17.4.1). Catalysed by ribonucleoside-diphosphate reductase alpha chain: nrd (NGR_c15550).
(2) dUDP <=> dUTP. ATP + dUDP <=> ADP + dUTP (R02331, EC 2.7.4.6). Catalysed by nucleoside-diphosphate kinase: NGR_c09130.
(3) dUTP => dUMP. dUTP + H2O <=> dUMP + Diphosphate (R02100, EC 3.6.1.23). Catalysed by dUTP diphosphatase: NGR_c36910.
(4) dUMP => dTMP. dUMP + 5,10-Methylenetetrahydrofolate <=> Dihydrofolate + dTMP (R02101, EC 2.1.1.45). Catalysed by thymidylate synthase: thyA (NGR_c20540).
(5) dTMP => dTDP. ATP + dTMP <=> ADP + dTDP (R02094, EC 2.7.4.9). Catalysed by dTMP kinase: tmk (NGR_c16070).
(6) dTDP <=> dTTP. ATP + dTDP <=> ADP + dTTP (R02093, EC 2.7.4.6). Catalysed by nucleoside-diphosphate kinase: NGR_c09130.

Deoxyribonucleotide biosynthesis, ADP/GDP/CDP/UDP => dATP/dGTP/dCTP/dUTP (module M00053, partly present)
(1) ADP => dADP. dADP + Thioredoxin disulfide + H2O <=> Thioredoxin + ADP (R02017, EC 1.17.4.1). Catalysed by ribonucleoside-diphosphate reductase alpha chain: nrd.
(2) dADP => dATP. ATP + dADP <=> ADP + dATP (R01137, EC 2.7.4.6). Catalysed by nucleoside-diphosphate kinase: NGR_c09130.
(3) New starting compound: GDP => dGDP. dGDP + Thioredoxin disulfide + H2O <=> GDP + Thioredoxin (R02019, EC 1.17.4.1). Catalysed by ribonucleoside-diphosphate reductase alpha chain: nrd.
(4) dGDP => dGTP. ATP + dGDP <=> ADP + dGTP (R01857, EC 2.7.4.6). Catalysed by nucleoside-diphosphate kinase: NGR_c09130.
(5) New starting compound: CDP => dCDP. dCDP + Thioredoxin disulfide + H2O <=> Thioredoxin + CDP (R02024, EC 1.17.4.1). Catalysed by ribonucleoside-diphosphate reductase alpha chain: nrd.
(6) dCDP <=> dCTP. ATP + dCDP <=> ADP + dCTP (R02326, EC 2.7.4.6). Catalysed by nucleoside-diphosphate kinase: NGR_c09130.
(7) New starting compound: UDP => dUDP. Reaction R02018 (nrd), as in step 1 of module M00938.
(8) dUDP <=> dUTP. Reaction R02331 (NGR_c09130), as in step 2 of module M00938.

Further reactions
Uracil => (Z)-3-Ureidoacrylate peracid. Uracil + Reduced FMN + Oxygen <=> (Z)-3-Ureidoacrylate peracid + FMN (R09936, EC 1.14.99.46). Catalysed by flavin reductase: NGR_b20100.
3-Oxopropanoate => 3-Hydroxypropanoate. 3-Hydroxypropanoate + NADP+ <=> 3-Oxopropanoate + NADPH + H+ (R09289, EC 1.1.1.-). Catalysed by 3-hydroxy acid dehydrogenase / malonic semialdehyde reductase: NGR_a03840.
Uracil => UMP. UMP + Diphosphate <=> Uracil + 5-Phospho-alpha-D-ribose 1-diphosphate (R00966, EC 2.4.2.9). Catalysed by uracil phosphoribosyltransferase: NGR_c34570.
UMP => Uridine. UMP + H2O <=> Uridine + Orthophosphate (R00963, EC 3.1.3.5). Catalysed by 5'/3'-nucleotidase: surE (NGR_c13750); 5'-nucleotidase / UDP-sugar diphosphatase: NGR_c28490.
Uracil <=> Pseudouridine 5'-phosphate. Uracil + D-Ribose 5-phosphate <=> Pseudouridine 5'-phosphate + H2O (R01055, EC 4.2.1.70). Catalysed by pseudouridylate synthase: NGR_c16490.
dUMP => dUDP. ATP + dUMP <=> ADP + dUDP (R02098, EC 2.7.4.9). Catalysed by dTMP kinase: tmk.
dUMP => Deoxyuridine. dUMP + H2O <=> Deoxyuridine + Orthophosphate (R02102, EC 3.1.3.5, 3.1.3.89). Catalysed by 5'/3'-nucleotidase: surE; 5'-nucleotidase: NGR_c08550; 5'-nucleotidase / UDP-sugar diphosphatase: NGR_c28490.
Deoxyuridine => dUMP. ATP + Deoxyuridine <=> ADP + dUMP (R02099, EC 2.7.1.21). Catalysed by thymidine kinase: tdk (NGR_c23630).
Deoxyuridine <=> Uracil. Deoxyuridine + Orthophosphate <=> Uracil + 2-Deoxy-D-ribose 1-phosphate (R02484, EC 2.4.2.4). Catalysed by thymidine phosphorylase: deoA (NGR_c34550).
dTMP => Thymidine. dTMP + H2O <=> Thymidine + Orthophosphate (R01569, EC 3.1.3.5, 3.1.3.89). Catalysed by 5'/3'-nucleotidase: surE; 5'-nucleotidase: NGR_c08550; 5'-nucleotidase / UDP-sugar diphosphatase: NGR_c28490.
Thymidine => dTMP. ATP + Thymidine <=> ADP + dTMP (R01567, EC 2.7.1.21). Catalysed by thymidine kinase: tdk.
Thymidine <=> Thymine + 2-Deoxy-D-ribose 1-phosphate. Thymidine + Orthophosphate <=> Thymine + 2-Deoxy-D-ribose 1-phosphate (R01570, EC 2.4.2.4). Catalysed by thymidine phosphorylase: deoA.
dTTP => dTMP. dTTP + H2O <=> dTMP + Diphosphate (R11323, EC 3.6.1.9, 3.6.1.-). Catalysed by nucleoside triphosphate diphosphatase: NGR_c13030; nucleoside triphosphate pyrophosphatase: NGR_c02280, NGR_c33510.
UTP => UMP. UTP + H2O <=> UMP + Diphosphate (R00662, EC 3.6.1.9, 3.6.1.-). Catalysed by nucleoside triphosphate diphosphatase: NGR_c13030; nucleoside triphosphate pyrophosphatase: NGR_c02280, NGR_c33510.
CTP => CMP. CTP + H2O <=> CMP + Diphosphate (R00515, EC 3.6.1.9, 3.6.1.-). Catalysed by nucleoside triphosphate diphosphatase: NGR_c13030; nucleoside triphosphate pyrophosphatase: NGR_c02280, NGR_c33510.
Cytosine => Uracil. Cytosine + H2O <=> Uracil + Ammonia (R00974, EC 3.5.4.1). Catalysed by cytosine/creatinine deaminase: codA1 (NGR_b17150).
CMP => Cytidine. CMP + H2O <=> Cytidine + Orthophosphate (R00511, EC 3.1.3.5). Catalysed by 5'/3'-nucleotidase: surE; 5'-nucleotidase / UDP-sugar diphosphatase: NGR_c28490.
CMP <=> CDP. ATP + CMP <=> ADP + CDP (R00512, EC 2.7.4.25). Catalysed by CMP/dCMP kinase: NGR_c35850.
dCMP => Deoxycytidine. dCMP + H2O <=> Deoxycytidine + Orthophosphate (R01664, EC 3.1.3.5, 3.1.3.89). Catalysed by 5'/3'-nucleotidase: surE; 5'-nucleotidase: NGR_c08550; 5'-nucleotidase / UDP-sugar diphosphatase: NGR_c28490.
dCMP <=> dCDP. ATP + dCMP <=> ADP + dCDP (R01665, EC 2.7.4.25). Catalysed by CMP/dCMP kinase: NGR_c35850.
2'-Deoxy-5-hydroxymethylcytidine-5'-diphosphate => 2'-Deoxy-5-hydroxymethylcytidine-5'-triphosphate. 2'-Deoxy-5-hydroxymethylcytidine-5'-diphosphate + ATP <=> 2'-Deoxy-5-hydroxymethylcytidine-5'-triphosphate + ADP (R00139, EC 2.7.4.6). Catalysed by nucleoside-diphosphate kinase: NGR_c09130.
Deoxycytidine => Deoxyuridine. Deoxycytidine + H2O <=> Deoxyuridine + Ammonia (R02485, EC 3.5.4.5). Catalysed by cytidine deaminase: NGR_c34530.
dCTP => dUTP. dCTP + H2O <=> dUTP + Ammonia (R02325, EC 3.5.4.13). Catalysed by dCTP deaminase: dcd (NGR_c01580).
Cytidine => Uridine. Cytidine + H2O <=> Uridine + Ammonia (R01878, EC 3.5.4.5). Catalysed by cytidine deaminase: NGR_c34530.
5-Methylcytosine => Thymine. 5-Methylcytosine + H2O <=> Thymine + Ammonia (R01411, EC 3.5.4.1). Catalysed by cytosine/creatinine deaminase: codA1.
2',3'-Cyclic UMP => 3'-UMP. 2',3'-Cyclic UMP + H2O <=> 3'-UMP (R03538, EC 3.1.4.16). Catalysed by 2',3'-cyclic-nucleotide 2'-phosphodiesterase / 3'-nucleotidase: NGR_c14900; 2',3'-cyclic-nucleotide 2'-phosphodiesterase: NGR_c27990.
3'-UMP => Uridine. 3'-UMP + H2O <=> Uridine + Orthophosphate (R01877, EC 3.1.3.6). Catalysed by 2',3'-cyclic-nucleotide 2'-phosphodiesterase / 3'-nucleotidase: NGR_c14900; 5'/3'-nucleotidase: surE.
2',3'-Cyclic CMP => 3'-CMP. 2',3'-Cyclic CMP + H2O <=> 3'-CMP (R03929, EC 3.1.4.16). Catalysed by 2',3'-cyclic-nucleotide 2'-phosphodiesterase / 3'-nucleotidase: NGR_c14900; 2',3'-cyclic-nucleotide 2'-phosphodiesterase: NGR_c27990.
3'-CMP => Cytidine. 3'-CMP + H2O <=> Cytidine + Orthophosphate (R02370, EC 3.1.3.6). Catalysed by 2',3'-cyclic-nucleotide 2'-phosphodiesterase / 3'-nucleotidase: NGR_c14900; 5'/3'-nucleotidase: surE.

Modules complete in this genome
Pyrimidine degradation, uracil => beta-alanine, thymine => 3-aminoisobutanoate (M00046)
Pyrimidine ribonucleotide biosynthesis, UMP => UDP/UTP,CDP/CTP (M00052)
